A KEGG organism pathway
Organism: Psychrobacter sp. PRwf-1 (Prokaryotes > Bacteria > other Gammaproteobacteria > Psychrobacter)
Genes are placed on KEGG's reference pathway by orthology. The organism may not use every step.

Interactions and regulation (reference wiring, genes placed by orthology)
- PsycPRwf_1264 [MMAB] activates Cob(II)alamin by binding.

Genes
- PsycPRwf_1264: ATP:cob(I)alamin adenosyltransferase [K00798; EC 2.5.1.17]
- PsycPRwf_0595: methionine synthase (B12-dependent) [K00548; EC 2.1.1.13]

This pathway is Cobalamin transport and metabolism - Psychrobacter sp. PRwf-1.
KEGG pathway prw04980
Class: Organismal Systems > Digestive system
